AGORA2 Salmonella enterica subsp enterica serovar Thompson str 2010K 1863: Exchange/demand reaction
Organism: Salmonella enterica subsp enterica serovar Thompson str 2010K 1863
217 reactions and 102 genes.

reaction | equation | compartment | EC | gene rule | PMID
Demand for ATP, Cytosolic | ATP + H2O → ADP + H+ + phosphate | cytosol | - | - | -
DNA replication | → DNA replication | cytosol | - | C764_RS0121150 and unknown gene and C764_RS0101645 and C764_RS0105470 and C764_RS0119110 and unknown gene and C764_RS0116500 and C764_RS0113935 and unknown gene and C764_RS0115345 and C764_RS0103355 and unknown gene and C764_RS0113940 and C764_RS0107000 and C764_RS0117265 and unknown gene and C764_RS0116050 and unknown gene and C764_RS0121115 and unknown gene and C764_RS0107650 and C764_RS0113950 and C764_RS0121285 | -
Protein biosynthesis | → Protein biosynthesis | cytosol | - | C764_RS0101045 and C764_RS0119815 and C764_RS0101120 and C764_RS0101380 and C764_RS0112085 and C764_RS0102675 and C764_RS0101140 and C764_RS0120090 and C764_RS0101200 and C764_RS0108070 and C764_RS0116025 and C764_RS0101205 and C764_RS0101050 and (C764_RS0100885 or C764_RS0110470) and C764_RS0101165 and (C764_RS0101190 or C764_RS0101720) and C764_RS0101175 and C764_RS0104100 and C764_RS0101160 and C764_RS0104095 and C764_RS0101145 and C764_RS0119820 and C764_RS0107885 and C764_RS0116125 and C764_RS0114750 and C764_RS0118240 and C764_RS0103360 and C764_RS0101135 and C764_RS0101215 and unknown gene and C764_RS0101155 and C764_RS0117135 and C764_RS0101130 and C764_RS0101080 and C764_RS0118375 and C764_RS0102990 and C764_RS0120130 and C764_RS0109690 and C764_RS0105535 and C764_RS0118995 and unknown gene and C764_RS0101180 and C764_RS0113930 and C764_RS0120290 and C764_RS0104085 and unknown gene and C764_RS0112070 and C764_RS0101170 and C764_RS0101250 and C764_RS0121775 and C764_RS0102890 and C764_RS0121765 and C764_RS0101095 and C764_RS0118225 and C764_RS0101150 and C764_RS0102670 and C764_RS0112075 and C764_RS0113610 and C764_RS0101195 and C764_RS0101110 and C764_RS0101125 and (C764_RS0101725 or C764_RS0117260) and unknown gene and C764_RS0104110 and C764_RS0101105 and C764_RS0119060 and C764_RS0101085 and C764_RS0120275 and C764_RS0104105 and C764_RS0101115 and C764_RS0101090 and C764_RS0121770 and C764_RS0106990 and C764_RS0101100 and C764_RS0119000 and C764_RS0104780 and C764_RS0102885 | -
RNA transcription | → RNA transcription | cytosol | - | C764_RS0102970 and unknown gene and C764_RS0114145 and C764_RS0103350 and unknown genes and C764_RS0101210 and C764_RS0105720 and C764_RS0113925 and C764_RS0121760 and C764_RS0103390 and C764_RS0118230 and C764_RS0121755 | -
Boundary reactions, cytosol, leaves the system: 4-Hydroxy-benzyl alcohol; 5-deoxyribose; 5-Methylthio-D-ribose; S-Adenosyl-4-methylthio-2-oxobutanoate; Hydroquinone; Sodium; Biotin; 5-Deoxyadenosine; [ThiS protein].
Boundary reactions, cytosol, both ways: 4,5-dihydroxy-2,3-pentanedione; Produced biomass; 5,6-Dimethylbenzimidazole; Sulfur; Thiocarboxy-[ThiS protein].
Boundary reactions, extracellular space, both ways: (S)-propane-1,2-diol; 1,5-Diaminopentane; 2-Dehydro-3-deoxy-D-gluconate; 2-Demethylmenaquinone 8; (3,4-dihydroxyphenyl)acetate; L-dopa; 4-Aminobutanoate; 5-Aminosalicylic Acid (Mesalamine); 5-Fluorouracil; 7-Aminoclonazepam; Acetate; N-Acetyl-5-Aminosalicylic Acid; Acetaldehyde; N-acetyl-D-glucosamine; N-Acetylisoniazid; N-acetylneuraminate; Adenine; Adenosine; Adenosylcobalamin; 2-Oxoglutarate; D-alanine; L-alanine; L-alanyl-L-aspartate; L-alanyl-L-glutamine; L-alanyl-L-glutamate; L-alanylglycine; L-alanyl-L-histidine; L-alanyl-L-leucine; L-alanyl-L-threonine; Allantoin; 7-Amino Nitrozepam; L-arabinose; Arbutin; L-arginine; L-aspartate; (R)-3-hydroxybutyrate; benzoate; Benzamide; calcium(2+); Cob(I)alamin; Cob(II)alamin; Cadmium; L-cysteinylglycine; Chloramphenicol; Citrate; Chloride; Carbon dioxide; Co2+; L-Carnitine; cytosine; crotonobetaine; Cu2+; L-cysteine; Cytidine; Clonazepam; 2-deoxyadenosine; Deoxycytidine; Gemcitabine; 2,2-Difluorodeoxyuridine; Deoxyguanosine; Deoxyinosine; Dimethyl sulfide; Dimethyl sulfoxide; Dopamine; 2-deoxy-D-ribose; Deoxyuridine; Ethanolamine; Ethanol; 5-Fluorocytosine; Fe2+; Fe3+; Ferrichrome; Formate; D-Fructose; L-Fucose 1-phosphate; L-fucose; Fumarate; D-Glucose 6-phosphate; D-Galactose; D-Galactarate; D-Galactonate; galactitol; D-Galacturonate; D-Glucosamine; gamma-butyrobetaine; glycolaldehyde; D-glucose; D-gluconate; D-glucarate(2-); D-glucuronate; L-glutamine; L-glutamate; Glycine; Glycyl-L-asparagine; Glycyl-L-aspartate; glycine betaine; Glycerol; Glycerol 3-phosphate; Gly-Cys; Glycyl-L-glutamine; Glycyl-L-glutamate; Glycylleucine; Glycyl-L-methionine; Glycylphenylalanine; Glycylproline; Glycyl-L-tyrosine; Guanosine; proton; Water; Hydrogen sulfide; Hexadecanoate (n-C16:0); Hg2+; L-histidine; Hypoxanthine; L-Idonate; L-isoleucine; myo-inositol; Inosine; Isoniazid; potassium; D-lactate; L-lactate; L-leucine; L-lysine; L-malate; Maltose; Maltohexaose; maltotriose; D-Mannose; D-Mannose 6-phosphate; mannotriose (beta-1,4); Melibiose; methanol; D-Methionine; L-methionine; L-methionyl-L-alanine; L-methionine-R-sulfoxide; L-Methionine Sulfoxide; magnesium; Mn2+; D-Mannitol; Menaquinone 8; Sodium; Nitrosochloramphenicol; Ammonium; nickel; NMN; Nitrite; Nitrate; Nitrazepam, Benzalin, Neozepam.
Boundary reactions, extracellular space, both ways: O2; Oxaloacetate; octadecanoate (n-C18:0); Ornithine; oxalate(2-); Lead; p-Cresol; L-phenylalanine; Protoheme; hydrogenphosphate; Pimelate; (R)-Pantothenate; Propionate; Diphosphate; Phenylpropanoate; L-proline; Putrescine; Pyruvate; Ubiquinone-8; D-ribose; L-Rhamnose; Salicin; D-glucitol; selenate; selenite; D-serine; L-serine; Siroheme; sulfate; Spermidine; Succinate; Sucrose; Thiamin; L-threonine; Thymidine; trimethylamine; Trimethylamine N-oxide; Trehalose; L-tryptophan; thiosulfate(2-); tetradecanoate (n-C14:0); L-tyrosine; uracil; Uridine; L-valine; Xanthine; xanthosine; aldehydo-D-xylose; Zinc.